A KEGG organism pathway
Organism: Vibrio aquimaris (Prokaryotes > Bacteria > other Gammaproteobacteria > Vibrio)
Derived from the reference map by orthology, which does not show that the pathway is active here.
Only part of this genome's gene assignments is listed here.

## Reaction sequence 1
Step 1: Sulfate => Adenylyl sulfate. ATP + Sulfate <=> Diphosphate + Adenylyl sulfate (R00529, EC 2.7.7.4). Catalysed by sulfate adenylyltransferase subunit 1: cysN (FIV01_13175); sulfate adenylyltransferase subunit 2: cysD (FIV01_13180).
Step 2: Adenylyl sulfate => 3'-Phosphoadenylyl sulfate. ATP + Adenylyl sulfate <=> ADP + 3'-Phosphoadenylyl sulfate (R00509, EC 2.7.1.25). Catalysed by adenylylsulfate kinase: cysC (FIV01_13165).
Step 3: 3'-Phosphoadenylyl sulfate => Sulfite. Thioredoxin + 3'-Phosphoadenylyl sulfate <=> Thioredoxin disulfide + Sulfite + Adenosine 3',5'-bisphosphate (R02021, EC 1.8.4.8). Catalysed by phosphoadenosine phosphosulfate reductase: cysH (FIV01_13100).
Step 4: Sulfite => Hydrogen sulfide. Hydrogen sulfide + 3 NADP+ + 3 H2O <=> Sulfite + 3 NADPH + 3 H+ (R00858, EC 1.8.1.2). Catalysed by sulfite reductase (NADPH) flavoprotein alpha-component: cysJ1 (FIV01_13110); sulfite reductase (NADPH) hemoprotein beta-component: cysI (FIV01_13105).

## Further reactions
* Hydrogen sulfide => L-Cysteine. O-Acetyl-L-serine + Hydrogen sulfide <=> L-Cysteine + Acetate (R00897, EC 2.5.1.47). Catalysed by cysteine synthase: cysK2 (FIV01_03650), cysK3 (FIV01_09620), cysK4 (FIV01_18620).

Name of this pathway: Sulfur cycle - Vibrio aquimaris
KEGG pathway vaq01320
Class: Pathway map

## Modules complete in this genome
* Cysteine biosynthesis, serine => cysteine (M00021)
* Assimilatory sulfate reduction, sulfate => H2S (M00176)
